Lactobacillus salivarius CECT 5713 (Tjmoutinho/Lactobacillus): Retinol metabolism
Organism: Ligilactobacillus salivarius CECT 5713
4 reactions and 4 genes.
The model file names no subsystems; reactions are grouped by the subsystem or pathway that their identifiers have in BiGG, VMH, KEGG or MetaCyc, so a group may be only a fragment of its pathway.

- Palmitoyl-CoA + Retinol <=> CoA + Retinol palmitate in the cytosol. Palmitoyl-CoA:retinol O-acyltransferase (EC 2.3.1.76), encoded by 712961_._3_._peg_._890.
- Retinol + Acyl-CoA <=> CoA + H+ + Retinyl ester in the cytosol. Acyl-CoA:retinol O-acyltransferase (EC 2.3.1.76), encoded by 712961_._3_._peg_._890.
- NAD + Retinol <=> NADH + H+ + Retinal in the cytosol. Retinol:NAD+ oxidoreductase (EC 1.1.1.1, 1.1.1.105), encoded by 712961_._3_._peg_._1171 or 712961_._3_._peg_._1955 or 712961_._3_._peg_._2015.
- Palmitoyl-CoA + 11-cis-Retinol <=> CoA + 11-cis-Retinyl palmitate in the cytosol. Palmitoyl-CoA:retinol O-acyltransferase (EC 2.3.1.76), encoded by 712961_._3_._peg_._890.